Citric Acid Cycle in Methylomonas koyamae
Subsystem of mko_3212model (xinlia/BuildGEM), a genome-scale metabolic model of Methylomonas koyamae. It holds 7 reactions.
The model file names no subsystems; reactions are grouped by the subsystem or pathway that their identifiers have in BiGG, VMH, KEGG or MetaCyc, so a group may be only a fragment of its pathway.

reaction | equation | compartment | EC | gene rule | PMID
Fumarase | Fumarate + H2O => L-Malate | cytosol | 4.2.1.2 | - | -
Malate dehydrogenase | L-Malate + NAD+ => H+ + NADH + Oxaloacetate | cytosol | 1.1.1.299, 1.1.1.37 | - | -
Citrate synthase | Acetyl-CoA + H2O + Oxaloacetate => Citrate + CoA + H+ | cytosol | 2.3.3.1, 2.3.3.16, 2.3.3.3 | - | -
Aconitase (half-reaction A, Citrate hydro-lyase) | Citrate => Cis-Aconitate + H2O | cytosol | 4.2.1.3 | - | -
Aconitase (half-reaction B, Isocitrate hydro-lyase) | Cis-Aconitate + H2O => Isocitrate | cytosol | 4.2.1.3 | - | -
Isocitrate dehydrogenase (NADP) | Isocitrate + NADP+ => 2-Oxoglutarate + CO2 + NADPH | cytosol | 1.1.1.42 | - | -
Succinyl-CoA synthetase (ADP-forming) | ATP C10H12N5O13P3 + CoA + Succinate => ADP C10H12N5O10P2 + Phosphate + Succinyl-CoA | cytosol | 6.2.1.5 | - | -